BiGGr 562_48216: Reactions with no subsystem (part 5 of 5)
Organism: Escherichia coli (genome 562.48216)
579 reactions and 255 genes.

475. Lysophospholipase L1 (2-acylglycerophosphotidate, n-C14:1) (periplasm) (__Ecoli_panGEMs__LPLIPAL1A141pp)
   1-tetradec-7-enoyl-sn-glycerol 3-phosphate + H2O → sn-glycerol 3-phosphate(2-) + hydron + myristoleate  (periplasm)
   Genes: DMHIMHME_03479

476. Phospholipase A1 (phosphatidate, n-C14:1) (periplasm) (__Ecoli_panGEMs__PLIPA1A141pp)
   H2O + 1,2-ditetradec-7-enoyl-sn-glycerol 3-phosphate → 2-tetradec-7-enoyl-sn-glycerol 3-phosphate + myristoleate  (periplasm)
   Genes: DMHIMHME_04682

477. Phospholipase A1 (phosphatidylglycerol, n-C14:1) (periplasm) (__Ecoli_panGEMs__PLIPA1G141pp)
   H2O + Phosphatidylglycerol (ditetradec-7-enoyl, n-C14:1) → 2-Acyl-sn-glycero-3-phosphoglycerol (n-C14:1) + hydron + myristoleate  (periplasm)
   Genes: DMHIMHME_04682

478. Phospholipase A2 (phosphatidylglycerol, n-C14:1) (periplasm) (__Ecoli_panGEMs__PLIPA2G141pp)
   H2O + Phosphatidylglycerol (ditetradec-7-enoyl, n-C14:1) → 1-Acyl-sn-glycero-3-phosphoglycerol (n-C14:1) + hydron + myristoleate  (periplasm)
   Genes: DMHIMHME_04682

479. Lysophospholipase L1 (2-acylglycerophosphoglycerol, n-C14:1) (periplasm) (__Ecoli_panGEMs__LPLIPAL1G141pp)
   1-Acyl-sn-glycero-3-phosphoglycerol (n-C14:1) + H2O → sn-glycero-3-phosphoglycerol(1-) + hydron + myristoleate  (periplasm)
   Genes: DMHIMHME_03479

480. Phosphatidylglycerol phosphate phosphatase (periplasm, n-C14:1) (__Ecoli_panGEMs__PGPP141pp)
   H2O + Phosphatidylglycerophosphate (ditetradec-7-enoyl, n-C14:1) → Phosphatidylglycerol (ditetradec-7-enoyl, n-C14:1) + phosphate  (periplasm)
   Genes: DMHIMHME_03558 or DMHIMHME_02459

481. Phosphatidylglycerol phosphate phosphatase (periplasm, n-C16:0) (__Ecoli_panGEMs__PGPP160pp)
   H2O + Phosphatidylglycerophosphate (dihexadecanoyl, n-C16:0) → Phosphatidylglycerol (dihexadecanoyl, n-C16:0) + phosphate  (periplasm)
   Genes: DMHIMHME_03558 or DMHIMHME_02459

482. Phosphatidylglycerol phosphate phosphatase (periplasm, n-C18:0) (__Ecoli_panGEMs__PGPP180pp)
   H2O + Phosphatidylglycerophosphate (dioctadecanoyl, n-C18:0) → Phosphatidylglycerol (dioctadecanoyl, n-C18:0) + phosphate  (periplasm)
   Genes: DMHIMHME_03558 or DMHIMHME_02459

483. Lysophospholipase L2 (2-acylglycerophosphotidate, n-C14:1) (__Ecoli_panGEMs__LPLIPAL2A141)
   2-tetradec-7-enoyl-sn-glycerol 3-phosphate + H2O → sn-glycerol 3-phosphate(2-) + 2 hydron + myristoleate  (cytosol)
   Genes: DMHIMHME_04677

484. Phosphatidylglycerol synthase (n-C16:0) (__Ecoli_panGEMs__PGSA160)
   CDP-dipalmitoyl-sn-glycerol(2-) + sn-glycerol 3-phosphate(2-) → cytidine 5'-monophosphate(2-) + hydron + Phosphatidylglycerophosphate (dihexadecanoyl, n-C16:0)  (cytosol)
   Genes: DMHIMHME_01898

485. Phosphatidylglycerol phosphate phosphatase (n-C16:0) (__Ecoli_panGEMs__PGPP160)
   H2O + Phosphatidylglycerophosphate (dihexadecanoyl, n-C16:0) → Phosphatidylglycerol (dihexadecanoyl, n-C16:0) + phosphate  (cytosol)
   Genes: DMHIMHME_03558 or DMHIMHME_02459

486. Murein crosslinking transpeptidase 1A:(A2pm->D-ala) (periplasm) (__Ecoli_panGEMs__MCTP1App)
   Two linked disacharide pentapeptide murein units (uncrosslinked, middle of chain) → D-alanine + Two disacharide linked murein units, pentapeptide crosslinked tetrapeptide (A2pm->D-ala) (middle of chain)  (periplasm)
   Genes: (DMHIMHME_03362 and DMHIMHME_03894 and DMHIMHME_00325) or (DMHIMHME_03362 and DMHIMHME_03894 and DMHIMHME_03825)

487. Murein D,D-carboxypeptidase (murein5px4p) (periplasm) (__Ecoli_panGEMs__MDDCP1pp)
   H2O + Two disacharide linked murein units, pentapeptide crosslinked tetrapeptide (A2pm->D-ala) (middle of chain) → D-alanine + Two disacharide linked murein units, tetrapeptide corsslinked tetrapeptide (A2pm->D-ala) (middle of chain)  (periplasm)
   Genes: DMHIMHME_03365 or DMHIMHME_00533 or DMHIMHME_03158 or DMHIMHME_01754 or DMHIMHME_03600

488. Murein D,D-endopeptidase (murein4px4p) (periplasm) (__Ecoli_panGEMs__MDDEP1pp)
   H2O + Two disacharide linked murein units, tetrapeptide corsslinked tetrapeptide (A2pm->D-ala) (middle of chain) → Two linked disacharide tetrapeptide murein units (uncrosslinked, middle of chain)  (periplasm)
   Genes: DMHIMHME_00533 or DMHIMHME_01447 or DMHIMHME_01637 or DMHIMHME_02204 or DMHIMHME_02010 or DMHIMHME_01597 or DMHIMHME_03600

489. Murein lytic transglycosylase (murein4p4p) (periplasm) (__Ecoli_panGEMs__MLTGY1pp)
   Two linked disacharide tetrapeptide murein units (uncrosslinked, middle of chain) → 2 N-Acetyl-D-glucosamine(anhydrous)N-Acetylmuramyl-tetrapeptide  (periplasm)
   Genes: DMHIMHME_00860 or DMHIMHME_03991 or DMHIMHME_01032 or DMHIMHME_01144 or DMHIMHME_02686 or DMHIMHME_01249 or DMHIMHME_03759 or DMHIMHME_02819

490. N-Acetyl-D-glucosamine(anhydrous)N-Acetylmuramyl-tetrapeptide amidase (periplasm) (__Ecoli_panGEMs__AGM4PApp)
   N-Acetyl-D-glucosamine(anhydrous)N-Acetylmuramyl-tetrapeptide + H2O → L-alanine-D-glutamate-meso-2,6-diaminoheptanedioate-D-alanine + N-Acetyl-D-glucosamine(anhydrous)N-Acetylmuramic acid  (periplasm)
   Genes: DMHIMHME_00994 or DMHIMHME_04273 or DMHIMHME_01351 or DMHIMHME_03130

491. Tetrapeptide L,D-carboxypeptidase (periplasm) (__Ecoli_panGEMs__4PCPpp)
   L-alanine-D-glutamate-meso-2,6-diaminoheptanedioate-D-alanine + H2O → L-alanine-D-glutamate-meso-2,6-diaminoheptanedioate + D-alanine  (periplasm)
   Genes: DMHIMHME_01597

492. N-Acetyl-D-glucosamine(anhydrous)N-Acetylmuramyl-tetrapeptide L,D-carboxypeptidase (periplasmic) (__Ecoli_panGEMs__AGM4PCPpp)
   N-Acetyl-D-glucosamine(anhydrous)N-Acetylmuramyl-tetrapeptide + H2O → D-alanine + N-Acetyl-D-glucosamine(anhydrous)N-Acetylmuramyl-tripeptide  (periplasm)
   Genes: DMHIMHME_01597

493. N-Acetyl-D-glucosamine(anhydrous)N-Acetylmuramyl-tripeptide amidase (periplasm) (__Ecoli_panGEMs__AGM3PApp)
   N-Acetyl-D-glucosamine(anhydrous)N-Acetylmuramyl-tripeptide + H2O → L-alanine-D-glutamate-meso-2,6-diaminoheptanedioate + N-Acetyl-D-glucosamine(anhydrous)N-Acetylmuramic acid  (periplasm)
   Genes: DMHIMHME_04273 or DMHIMHME_01351 or DMHIMHME_00994 or DMHIMHME_03130

494. Murein L,D-carboxypeptidase (murein4p4p) (periplasm) (__Ecoli_panGEMs__MLDCP1Bpp)
   H2O + Two linked disacharide tetrapeptide murein units (uncrosslinked, middle of chain) → D-alanine + Two linked disacharide tetrapeptide and tripeptide murein units (uncrosslinked, middle of chain)  (periplasm)
   Genes: DMHIMHME_02967 or DMHIMHME_01809 or DMHIMHME_02803 or DMHIMHME_02180 or DMHIMHME_03177

495. Murein L,D-carboxypeptidase (murein4p3p) (periplasm) (__Ecoli_panGEMs__MLDCP2Bpp)
   H2O + Two linked disacharide tetrapeptide and tripeptide murein units (uncrosslinked, middle of chain) → D-alanine + Two linked disacharide tripeptide murein units (uncrosslinked, middle of chain)  (periplasm)
   Genes: DMHIMHME_02803 or DMHIMHME_03177 or DMHIMHME_01809 or DMHIMHME_02180 or DMHIMHME_02967

496. Murein lytic transglycosylase (murein3p3p) (periplasm) (__Ecoli_panGEMs__MLTGY3pp)
   Two linked disacharide tripeptide murein units (uncrosslinked, middle of chain) → 2 N-Acetyl-D-glucosamine(anhydrous)N-Acetylmuramyl-tripeptide  (periplasm)
   Genes: DMHIMHME_03991 or DMHIMHME_01032 or DMHIMHME_01144 or DMHIMHME_02686 or DMHIMHME_00860 or DMHIMHME_01249 or DMHIMHME_03759 or DMHIMHME_02819

497. Murein lytic transglycosylase (murein4p3p) (periplasm) (__Ecoli_panGEMs__MLTGY2pp)
   Two linked disacharide tetrapeptide and tripeptide murein units (uncrosslinked, middle of chain) → N-Acetyl-D-glucosamine(anhydrous)N-Acetylmuramyl-tripeptide + N-Acetyl-D-glucosamine(anhydrous)N-Acetylmuramyl-tetrapeptide  (periplasm)
   Genes: DMHIMHME_00860 or DMHIMHME_03991 or DMHIMHME_01032 or DMHIMHME_01144 or DMHIMHME_02686 or DMHIMHME_01249 or DMHIMHME_03759 or DMHIMHME_02819

498. Murein L,D-carboxypeptidase (murein5px4p) (periplasm) (__Ecoli_panGEMs__MLDCP1App)
   H2O + Two disacharide linked murein units, pentapeptide crosslinked tetrapeptide (A2pm->D-ala) (middle of chain) → D-alanyl-D-alanine zwitterion + Two disacharide linked murein units, tripeptide crosslinked tetrapeptide (A2pm->D-ala) (middle of chain)  (periplasm)
   Genes: DMHIMHME_02967 or DMHIMHME_01809 or DMHIMHME_02803 or DMHIMHME_02180 or DMHIMHME_03177

499. Murein D,D-endopeptidase (murein3px4p) (periplasm) (__Ecoli_panGEMs__MDDEP2pp)
   H2O + Two disacharide linked murein units, tripeptide crosslinked tetrapeptide (A2pm->D-ala) (middle of chain) → Two linked disacharide tetrapeptide and tripeptide murein units (uncrosslinked, middle of chain)  (periplasm)
   Genes: DMHIMHME_00533 or DMHIMHME_01447 or DMHIMHME_01637 or DMHIMHME_02204 or DMHIMHME_02010 or DMHIMHME_01597 or DMHIMHME_03600

500. Murein D,D-endopeptidase (murein5px4p) (periplasm) (__Ecoli_panGEMs__MDDEP3pp)
   H2O + Two disacharide linked murein units, pentapeptide crosslinked tetrapeptide (A2pm->D-ala) (middle of chain) → Two linked disacharide pentapeptide and tetrapeptide murein units (uncrosslinked, middle of chain)  (periplasm)
   Genes: DMHIMHME_00533 or DMHIMHME_01447 or DMHIMHME_01637 or DMHIMHME_01597 or DMHIMHME_03600 or DMHIMHME_02204 or DMHIMHME_02010

501. Murein D,D-carboxypeptidase (murein5p4p) (periplasm) (__Ecoli_panGEMs__MDDCP4pp)
   H2O + Two linked disacharide pentapeptide and tetrapeptide murein units (uncrosslinked, middle of chain) → D-alanine + Two linked disacharide tetrapeptide murein units (uncrosslinked, middle of chain)  (periplasm)
   Genes: DMHIMHME_03365 or DMHIMHME_00533 or DMHIMHME_03158 or DMHIMHME_01754 or DMHIMHME_03600

502. Murein crosslinking transpeptidase 1A:(A2pm->D-ala) (periplasm) (__Ecoli_panGEMs__MCTP2App)
   Three linked disacharide pentapeptide murein units (uncrosslinked, middle of chain) → 2 D-alanine + Three disacharide linked murein units (pentapeptide crosslinked tetrapeptide (A2pm->D-ala) tetrapeptide corsslinked tetrapeptide (A2pm->D-ala)) (middle of chain)  (periplasm)
   Genes: (DMHIMHME_03362 and DMHIMHME_03894 and DMHIMHME_00325) or (DMHIMHME_03362 and DMHIMHME_03894 and DMHIMHME_03825)

503. Murein D,D-carboxypeptidase (murein5px4px4p) (periplasm) (__Ecoli_panGEMs__MDDCP2pp)
   H2O + Three disacharide linked murein units (pentapeptide crosslinked tetrapeptide (A2pm->D-ala) tetrapeptide corsslinked tetrapeptide (A2pm->D-ala)) (middle of chain) → D-alanine + Three disacharide linked murein units (tetrapeptide crosslinked tetrapeptide (A2pm->D-ala) & tetrapeptide corsslinked tetrapeptide (A2pm->D-ala)) (middle of chain)  (periplasm)
   Genes: DMHIMHME_03365 or DMHIMHME_00533 or DMHIMHME_03158 or DMHIMHME_01754 or DMHIMHME_03600

504. Murein D,D-endopeptidase (murein4px4px4p) (periplasm) (__Ecoli_panGEMs__MDDEP4pp)
   H2O + Three disacharide linked murein units (tetrapeptide crosslinked tetrapeptide (A2pm->D-ala) & tetrapeptide corsslinked tetrapeptide (A2pm->D-ala)) (middle of chain) → Three disacharide linked murein units (tetrapeptide crosslinked tetrapeptide (A2pm->D-ala), one uncrosslinked tetrapaptide) (middle of chain)  (periplasm)
   Genes: DMHIMHME_00533 or DMHIMHME_01447 or DMHIMHME_01637 or DMHIMHME_03600 or DMHIMHME_01597 or DMHIMHME_02204 or DMHIMHME_02010

505. Murein lytic transglycosylase (murein4px4p4p) (periplasm) (__Ecoli_panGEMs__MLTGY4pp)
   Three disacharide linked murein units (tetrapeptide crosslinked tetrapeptide (A2pm->D-ala), one uncrosslinked tetrapaptide) (middle of chain) → N-Acetyl-D-glucosamine(anhydrous)N-Acetylmuramyl-tetrapeptide + Two disacharide linked murein units, tetrapeptide corsslinked tetrapeptide (A2pm->D-ala) (middle of chain)  (periplasm)
   Genes: DMHIMHME_03991 or DMHIMHME_01032 or DMHIMHME_01144 or DMHIMHME_02686 or DMHIMHME_00860 or DMHIMHME_01249 or DMHIMHME_03759 or DMHIMHME_02819

506. Murein crosslinking transpeptidase 1B:(A2pm->A2pm) (periplasm) (__Ecoli_panGEMs__MCTP1Bpp)
   Two linked disacharide pentapeptide murein units (uncrosslinked, middle of chain) → D-alanyl-D-alanine zwitterion + Two disacharide linked murein units, pentapeptide corsslinked tripeptide (A2pm->A2pm) (middle of chain)  (periplasm)
   Genes: DMHIMHME_02180 or DMHIMHME_02967

507. Murein L,D-carboxypeptidase (murein5px3p) (periplasm) (__Ecoli_panGEMs__MLDCP3App)
   H2O + Two disacharide linked murein units, pentapeptide corsslinked tripeptide (A2pm->A2pm) (middle of chain) → D-alanyl-D-alanine zwitterion + Two disacharide linked murein units, tripeptide crosslinked tripeptide (A2pm->A2pm) (middle of chain)  (periplasm)
   Genes: DMHIMHME_02967 or DMHIMHME_01809 or DMHIMHME_02803 or DMHIMHME_02180 or DMHIMHME_03177

508. Murein L,D-endopeptidase (murein3px3p) (periplasm) (__Ecoli_panGEMs__MLDEP1pp)
   H2O + Two disacharide linked murein units, tripeptide crosslinked tripeptide (A2pm->A2pm) (middle of chain) → Two linked disacharide tripeptide murein units (uncrosslinked, middle of chain)  (periplasm)
   Genes: DMHIMHME_01447

509. Murein L,D-endopeptidase (murein5px3p) (periplasm) (__Ecoli_panGEMs__MLDEP2pp)
   H2O + Two disacharide linked murein units, pentapeptide corsslinked tripeptide (A2pm->A2pm) (middle of chain) → Two linked disacharide pentapeptide and tripeptide murein units (uncrosslinked, middle of chain)  (periplasm)
   Genes: DMHIMHME_01447

510. Murein D,D-carboxypeptidase (murein5p3p) (periplasm) (__Ecoli_panGEMs__MDDCP5pp)
   H2O + Two linked disacharide pentapeptide and tripeptide murein units (uncrosslinked, middle of chain) → D-alanine + Two linked disacharide tetrapeptide and tripeptide murein units (uncrosslinked, middle of chain)  (periplasm)
   Genes: DMHIMHME_03365 or DMHIMHME_00533 or DMHIMHME_03158 or DMHIMHME_01754 or DMHIMHME_03600

511. DsbC:glutathione thiotransferase (__Ecoli_panGEMs__DSBCGT)
   Protein disulfide isomerase II (oxidized) + 2 glutathionate(1-) → Protein disulfide isomerase II (reduced) + glutathione disulfide(2-)  (periplasm)
   Genes: DMHIMHME_00935

512. DsbG:glutathione thiotransferase (__Ecoli_panGEMs__DSBGGT)
   Periplasmic disulfide isomerase/thiol-disulphide oxidase (oxidized) + 2 glutathionate(1-) → Periplasmic disulfide isomerase/thiol-disulphide oxidase (reduced) + glutathione disulfide(2-)  (periplasm)
   Genes: DMHIMHME_03391

513. Phospholipase A2 (phosphatidylethanolamine, n-C14:1) (periplasm) (__Ecoli_panGEMs__PLIPA2E141pp)
   H2O + Phosphatidylethanolamine (ditetradec-7-enoyl, n-C14:1) → 1-Acyl-sn-glycero-3-phosphoethanolamine (n-C14:1) + hydron + myristoleate  (periplasm)
   Genes: DMHIMHME_04682

514. Lysophospholipase L1 (2-acylglycerophosphoethanolamine, n-C14:1) (periplasm) (__Ecoli_panGEMs__LPLIPAL1E141pp)
   1-Acyl-sn-glycero-3-phosphoethanolamine (n-C14:1) + H2O → glycerophosphatidylethanolamine + hydron + myristoleate  (periplasm)
   Genes: DMHIMHME_03479

515. Phospholipase A2 (phosphatidylethanolamine, n-C18:1) (periplasm) (__Ecoli_panGEMs__PLIPA2E181pp)
   H2O + Phosphatidylethanolamine (dioctadec-11-enoyl, n-C18:1) → 1-Acyl-sn-glycero-3-phosphoethanolamine (n-C18:1) + hydron + oleate  (periplasm)
   Genes: DMHIMHME_04682

516. Lysophospholipase L1 (2-acylglycerophosphoethanolamine, n-C18:1) (periplasm) (__Ecoli_panGEMs__LPLIPAL1E181pp)
   1-Acyl-sn-glycero-3-phosphoethanolamine (n-C18:1) + H2O → glycerophosphatidylethanolamine + hydron + oleate  (periplasm)
   Genes: DMHIMHME_03479

517. Phospholipase A2 (phosphatidylethanolamine, n-C14:0) (periplasm) (__Ecoli_panGEMs__PLIPA2E140pp)
   H2O + Phosphatidylethanolamine (ditetradecanoyl, n-C14:0) → 1-myristoyl-sn-glycero-3-phosphoethanolamine zwitterion + hydron + tetradecanoate  (periplasm)
   Genes: DMHIMHME_04682

518. Murein D,D-carboxypeptidase (murein5p5p) (periplasm) (__Ecoli_panGEMs__MDDCP3pp)
   H2O + Two linked disacharide pentapeptide murein units (uncrosslinked, middle of chain) → D-alanine + Two linked disacharide pentapeptide and tetrapeptide murein units (uncrosslinked, middle of chain)  (periplasm)
   Genes: DMHIMHME_03365 or DMHIMHME_00533 or DMHIMHME_03158 or DMHIMHME_01754 or DMHIMHME_03600

519. N-Acetyl-D-glucosamine(anhydrous)N-Acetylmuramyl-tetrapeptide beta -1,4-N-acetylglucosaminidase (__Ecoli_panGEMs__AGM4PH)
   N-Acetyl-D-glucosamine(anhydrous)N-Acetylmuramyl-tetrapeptide + H2O → N-acetyl-D-glucosamine + 1,6-anhydrous-N-Acetylmuramyl-tetrapeptide  (cytosol)
   Genes: DMHIMHME_02809

520. Anhydrous-N-Acetylmuramyl-tetrapeptide L,D-carboxypeptidase (__Ecoli_panGEMs__AM4PCP)
   1,6-anhydrous-N-Acetylmuramyl-tetrapeptide + H2O → D-alanine + 1,6-anhydrous-N-Acetylmuramyl-tripeptide  (cytosol)
   Genes: DMHIMHME_02687

521. Anhydrous-N-Acetylmuramyl-tetrapeptide amidase (__Ecoli_panGEMs__AM4PA)
   1,6-anhydrous-N-Acetylmuramyl-tetrapeptide + H2O → L-alanine-D-glutamate-meso-2,6-diaminoheptanedioate-D-alanine + 1,6-anhydro-N-acetyl-beta-muramate  (cytosol)
   Genes: DMHIMHME_03870

522. Murein L,D-carboxypeptidase (murein5p5p) (periplasm) (__Ecoli_panGEMs__MLDCP2App)
   H2O + Two linked disacharide pentapeptide murein units (uncrosslinked, middle of chain) → D-alanyl-D-alanine zwitterion + Two linked disacharide pentapeptide and tripeptide murein units (uncrosslinked, middle of chain)  (periplasm)
   Genes: DMHIMHME_02803 or DMHIMHME_02180 or DMHIMHME_03177 or DMHIMHME_02967 or DMHIMHME_01809

523. Phosphatidylglycerol phosphate phosphatase (periplasm, n-C14:0) (__Ecoli_panGEMs__PGPP120pp)
   H2O + Phosphatidylglycerophosphate (didodecanoyl, n-C12:0) → Phosphatidylglycerol (didodecanoyl, n-C12:0) + phosphate  (periplasm)
   Genes: DMHIMHME_03558 or DMHIMHME_02459

524. Phosphatidylglycerol phosphate phosphatase (periplasm, n-C18:1) (__Ecoli_panGEMs__PGPP181pp)
   H2O + Phosphatidylglycerophosphate (dioctadec-11-enoyl, n-C18:1) → Phosphatidylglycerol (dioctadec-11-enoyl, n-C18:1) + phosphate  (periplasm)
   Genes: DMHIMHME_03558 or DMHIMHME_02459

525. Lysophospholipase L2 (2-acylglycerophosphoglycerol, n-C14:0) (__Ecoli_panGEMs__LPLIPAL2G140)
   2-Acyl-sn-glycero-3-phosphoglycerol (n-C14:0) + H2O → sn-glycero-3-phosphoglycerol(1-) + hydron + tetradecanoate  (cytosol)
   Genes: DMHIMHME_04677

526. Lysophospholipase L2 (2-acylglycerophosphoglycerol, n-C16:0) (__Ecoli_panGEMs__LPLIPAL2G160)
   2-Acyl-sn-glycero-3-phosphoglycerol (n-C16:0) + H2O → sn-glycero-3-phosphoglycerol(1-) + hydron + hexadecanoate  (cytosol)
   Genes: DMHIMHME_04677

527. Lysophospholipase L2 (2-acylglycerophosphoglycerol, n-C12:0) (__Ecoli_panGEMs__LPLIPAL2G120)
   2-Acyl-sn-glycero-3-phosphoglycerol (n-C12:0) + H2O → dodecanoate + sn-glycero-3-phosphoglycerol(1-) + hydron  (cytosol)
   Genes: DMHIMHME_04677

528. Phosphoethanolamine transferase (c-C16:1) (__Ecoli_panGEMs__PETNT161pp)
   (Kdo)2-lipid A(6-) (E. coli) + Phosphatidylethanolamine (dihexadec-9enoyl, n-C16:1) → 1,2-di-palmitoleoyl-2-sn-glycerol + Phosphoethanolamine KDO(2)-lipid (A)  (periplasm)
   Genes: DMHIMHME_00163

529. Phosphatidylserine syntase (n-C16:0) (__Ecoli_panGEMs__PSSA160)
   CDP-dipalmitoyl-sn-glycerol(2-) + L-serine → cytidine 5'-monophosphate(2-) + hydron + Phosphatidylserine (dihexadecanoyl, n-C16:0)  (cytosol)
   Genes: DMHIMHME_01222

530. Phosphatidylglycerol phosphate phosphatase (periplasm, n-C16:1) (__Ecoli_panGEMs__PGPP161pp)
   H2O + Phosphatidylglycerophosphate (dihexadec-9-enoyl, n-C16:1) → Phosphatidylglycerol (dihexadec-9-enoyl, n-C16:1) + phosphate  (periplasm)
   Genes: DMHIMHME_03558 or DMHIMHME_02459

531. Phospholipase A1 (phosphatidylethanolamine, n-C14:1) (periplasm) (__Ecoli_panGEMs__PLIPA1E141pp)
   H2O + Phosphatidylethanolamine (ditetradec-7-enoyl, n-C14:1) → 2-Acyl-sn-glycero-3-phosphoethanolamine (n-C14:1) + hydron + myristoleate  (periplasm)
   Genes: DMHIMHME_04682

532. Lysophospholipase L2 (2-acylglycerophosphoethanolamine, n-C12:0) (__Ecoli_panGEMs__LPLIPAL2E120)
   2-Acyl-sn-glycero-3-phosphoethanolamine (n-C12:0) + H2O → dodecanoate + glycerophosphatidylethanolamine + hydron  (cytosol)
   Genes: DMHIMHME_04677

533. Phospholipase A2 (phosphatidylethanolamine, n-C12:0) (periplasm) (__Ecoli_panGEMs__PLIPA2E120pp)
   H2O + Phosphatidylethanolamine (didodecanoyl, n-C12:0) → PE(12:0/0:0) + dodecanoate + hydron  (periplasm)
   Genes: DMHIMHME_04682

534. Lysophospholipase L2 (2-acylglycerophosphotidate, n-C12:0) (__Ecoli_panGEMs__LPLIPAL2A120)
   2-dodecanoyl-sn-glycerol 3-phosphate + H2O → dodecanoate + sn-glycerol 3-phosphate(2-) + 2 hydron  (cytosol)
   Genes: DMHIMHME_04677

535. Phospholipase A2 (phosphatidylethanolamine, n-C16:1) (periplasm) (__Ecoli_panGEMs__PLIPA2E161pp)
   H2O + Phosphatidylethanolamine (dihexadec-9enoyl, n-C16:1) → 1-Acyl-sn-glycero-3-phosphoethanolamine (n-C16:1) + hydron + palmitoleate  (periplasm)
   Genes: DMHIMHME_04682

536. Lysophospholipase L1 (2-acylglycerophosphoethanolamine, n-C16:1) (periplasm) (__Ecoli_panGEMs__LPLIPAL1E161pp)
   1-Acyl-sn-glycero-3-phosphoethanolamine (n-C16:1) + H2O → glycerophosphatidylethanolamine + hydron + palmitoleate  (periplasm)
   Genes: DMHIMHME_03479

537. Lysophospholipase L2 (2-acylglycerophosphotidate, n-C14:0) (__Ecoli_panGEMs__LPLIPAL2A140)
   2-tetradecanoyl-sn-glycerol 3-phosphate + H2O → sn-glycerol 3-phosphate(2-) + 2 hydron + tetradecanoate  (cytosol)
   Genes: DMHIMHME_04677

538. Lysophospholipase L2 (2-acylglycerophosphotidate, n-C16:0) (__Ecoli_panGEMs__LPLIPAL2A160)
   2-hexadecanoyl-sn-glycerol 3-phosphate + H2O → sn-glycerol 3-phosphate(2-) + 2 hydron + hexadecanoate  (cytosol)
   Genes: DMHIMHME_04677

539. Lysophospholipase L2 (2-acylglycerophosphotidate, n-C16:1) (__Ecoli_panGEMs__LPLIPAL2A161)
   2-hexadec-9-enoyl-sn-glycerol 3-phosphate + H2O → sn-glycerol 3-phosphate(2-) + 2 hydron + palmitoleate  (cytosol)
   Genes: DMHIMHME_04677

540. Lysophospholipase L2 (2-acylglycerophosphotidate, n-C18:0) (__Ecoli_panGEMs__LPLIPAL2A180)
   2-octadecanoyl-sn-glycerol 3-phosphate + H2O → sn-glycerol 3-phosphate(2-) + 2 hydron + octadecanoate  (cytosol)
   Genes: DMHIMHME_04677

541. Lysophospholipase L2 (2-acylglycerophosphotidate, n-C18:1) (__Ecoli_panGEMs__LPLIPAL2A181)
   2-octadec-11-enoyl-sn-glycerol 3-phosphate + H2O → sn-glycerol 3-phosphate(2-) + 2 hydron + oleate  (cytosol)
   Genes: DMHIMHME_04677

542. Cyclic pyranopterin monophosphate synthase (__Ecoli_panGEMs__CPMPS)
   GTP(4-) + H2O → Cyclic pyranopterin monophosphate + diphosphate(3-)  (cytosol)
   Genes: DMHIMHME_03213 and DMHIMHME_03215

543. Lipoate-ATP adenylate transferase (__Ecoli_panGEMs__LIPATPT)
   ATP(4-) + (R)-lipoic acid → Lipoyl-AMP + diphosphate(3-)  (cytosol)
   Genes: DMHIMHME_03997

544. Lipoyl-adenylate protein ligase (__Ecoli_panGEMs__LIPAMPL)
   Lipoyl-AMP → adenosine 5'-monophosphate(2-) + Lipoate (protein bound)  (cytosol)
   Genes: DMHIMHME_03997

545. 1-O-Methyl-Beta-D-glucuronidase (__Ecoli_panGEMs__METGLCUR)
   H2O + 1-O-methyl-Beta-D-glucuronate → D-glucopyranuronate + methanol  (cytosol)
   Genes: DMHIMHME_02241

546. Enterochelin Esterase (Fe containing) (__Ecoli_panGEMs__FEENTERES)
   Fe-enterobactin + H2O → 2-3-dihydroxybenzoylserine trimer-Fe-III  (cytosol)
   Genes: DMHIMHME_03412

547. Fe(III)-(2,3-dihydroxybenzoylserine)3 reductase via NADPH (__Ecoli_panGEMs__FE3DHBZS3R)
   2 2-3-dihydroxybenzoylserine trimer-Fe-III + NADPH(4-) → 2 2-3-dihydroxybenzoylserine trimer + 2 iron(2+) + 3 hydron + NADP(3-)  (cytosol)
   Genes: DMHIMHME_00638

548. tellurite methyltransferase (TEO2M)
   (S)-S-adenosyl-L-methionine + tellurite → S-adenosyl-L-homocysteine zwitterion + methanetelluronate(1-)  (cytosol)
   Genes: DMHIMHME_02364

549. ?-D-xyloside xylohydrolase (__Ecoli_panGEMs__XYHDL)
   H2O + Isoprimeverose → D-glucopyranose + D-xylopyranose  (cytosol)
   Genes: DMHIMHME_00047

550. Phosphoethanolamine transferase (c-C16:1) (__Ecoli_panGEMs__PETNT181pp)
   (Kdo)2-lipid A(6-) (E. coli) + Phosphatidylethanolamine (dioctadec-11-enoyl, n-C18:1) → 1,2-di-[(11Z)-octadecenoyl]glycerol + Phosphoethanolamine KDO(2)-lipid (A)  (periplasm)
   Genes: DMHIMHME_00163

551. Acid phosphatase (FMN) (__Ecoli_panGEMs__ACP1p)
   FMN + H2O → phosphate + riboflavin  (periplasm)
   Genes: DMHIMHME_03592

552. cyclic bis(3'->5')diguanylate 3'-guanylylhydrolase (__Ecoli_panGEMs__R08991)
   Ecoli_panGEMs__C16463 + H2O → pGpG(3-)  (cytosol)
   Genes: DMHIMHME_02051 and DMHIMHME_03164 and DMHIMHME_01596 and DMHIMHME_00183 and DMHIMHME_04400 and DMHIMHME_03520 and DMHIMHME_02711

553. S-adenosyl-L-methionine:tRNA 5-(aminomethyl)-2-thiouridylate N-methyltransferase (__Ecoli_panGEMs__R00601)
   Ecoli_panGEMs__C11478 + (S)-S-adenosyl-L-methionine → Ecoli_panGEMs__C04728 + S-adenosyl-L-homocysteine zwitterion  (cytosol)
   Genes: DMHIMHME_01451

554. 6-carboxy-5,6,7,8-tetrahydropterin ammonia-lyase (__Ecoli_panGEMs__R10002)
   Ecoli_panGEMs__cph4 → 7-carboxylato-7-deazaguanine + Ecoli_panGEMs__nh4  (cytosol)
   Genes: DMHIMHME_01067

555. acyl-CoA:L-glutamine N-acyltransferase (__Ecoli_panGEMs__R00577)
   Ecoli_panGEMs__acoa + L-glutamine → Ecoli_panGEMs__C02716 + coenzyme A(4-)  (cytosol)
   Genes: DMHIMHME_00966

556. N4-acetylcytidine amidohydrolase (__Ecoli_panGEMs__R12635)
   Ecoli_panGEMs__C22293 + H2O → acetate + cytidine  (cytosol)
   Genes: DMHIMHME_00928

557. peptidylproline cis-trans-isomerase (__Ecoli_panGEMs__R04273)
   Ecoli_panGEMs__C03798 → Ecoli_panGEMs__C03633  (cytosol)
   Genes: DMHIMHME_00369 and DMHIMHME_00352 and DMHIMHME_04728 and DMHIMHME_04227 and DMHIMHME_03955 and DMHIMHME_03450

558. ferrocytochrome-c:hydrogen-peroxide oxidoreductase (__Ecoli_panGEMs__CCP)
   2 Ecoli_panGEMs__focytcc553 + Ecoli_panGEMs__h2o2 → 2 Ecoli_panGEMs__ficytc + 2 H2O  (cytosol)
   Genes: DMHIMHME_00194

559. [Wnt]-O-(9Z)-hexadec-9-enoyl-L-serine acylhydrolase (__Ecoli_panGEMs__R11202)
   Ecoli_panGEMs__C21171 + H2O → Ecoli_panGEMs__C08362 + Ecoli_panGEMs__C21172  (cytosol)
   Genes: DMHIMHME_04252 and DMHIMHME_03307

560. dolichyl beta-D-glucosyl-phosphate:alpha-D-Glc-(1->3)-alpha-D-Glc-(1->3)-alpha-D-Man-(1->2)-alpha-D-Man-(1->2)-alpha-D-Man-(1->3)-[alpha-D-Man-(1->2)-alpha-D-Man-(1->3)-[alpha-D-Man-(1->2)-alpha-D-Man-(1->6)]-alpha-D-Man-(1->6)]-beta-D-Man-(1->4)-beta-D-GlcNAc-(1->4)-alpha-D-GlcNAc-diphosphodolichol alpha-1,2-glucosyltransferase (configuration-retaining) (__Ecoli_panGEMs__R06264)
   Ecoli_panGEMs__G10599 + Ecoli_panGEMs__G10618 → Ecoli_panGEMs__G00008 + Ecoli_panGEMs__G10622  (cytosol)
   Genes: DMHIMHME_01800

561. CDP-diacylglycerol:phosphatidylglycerol diacylglycerolphosphotransferase (CMP-forming) (__Ecoli_panGEMs__R02030)
   Ecoli_panGEMs__cdpdag_cho + Ecoli_panGEMs__pglyc_cho → Ecoli_panGEMs__clpn_cho + cytidine 5'-monophosphate(2-)  (cytosol)
   Genes: DMHIMHME_02868

562. glutathione gamma-glutamyl cyclotransferase (5-oxo-L-proline producing) (__Ecoli_panGEMs__GGCLUT2)
   glutathionate(1-) → Ecoli_panGEMs__5oxpro + L-cysteinylglycine zwitterion  (cytosol)
   Genes: DMHIMHME_02622

563. 2-O-(alpha-D-mannosyl)-3-phosphoglycerate phosphohydrolase (__Ecoli_panGEMs__R05790)
   Ecoli_panGEMs__C11516 + H2O → Ecoli_panGEMs__manglyc + phosphate  (cytosol)
   Genes: DMHIMHME_01856

564. Ferrichrome Fe(III)-loading reaction (spontaneous) (__Ecoli_panGEMs__FECRMexs)
   iron(3+) + Ferrichrome minus Fe(III) → Ferrichrome  (extracellular space)
   Genes: none (spontaneous)

565. Aerobactin Fe-loading reaction (spontaneous) (__Ecoli_panGEMs__ARBTNexs)
   aerobactinate(3-) + iron(3+) → Aerobactin  (extracellular space)
   Genes: none (spontaneous)

566. Ferroxamine Fe3-loading reaction (spontaneous) (__Ecoli_panGEMs__FEOXAMexs)
   iron(3+) + Ferroxamine minus Fe(3) → Generic ferrioxamine-Fe-III  (extracellular space)
   Genes: none (spontaneous)

567. Enterobactin Fe(III) binding (spontaneous) (__Ecoli_panGEMs__FEENTERexs)
   enterobactin + iron(3+) → Fe-enterobactin  (extracellular space)
   Genes: none (spontaneous)

568. Fe(III) hydroxamate Fe-loading reaction (spontaneaous) (__Ecoli_panGEMs__FE3HOXexs)
   iron(3+) + Fe(III)hydoxamate, unloaded → Fe(III)hydroxamate  (extracellular space)
   Genes: none (spontaneous)

569. Coprogen Fe-loading reaction (spontaneaous) (__Ecoli_panGEMs__CPGNexs)
   Coprogen unloaded (no Fe(III)) + iron(3+) → Coprogen  (extracellular space)
   Genes: none (spontaneous)

570. Dicitrate Fe(III) binding (spontaneous) (__Ecoli_panGEMs__FE3DCITexs)
   2 citrate(3-) + iron(3+) → Fe(III)dicitrate  (extracellular space)
   Genes: none (spontaneous)

571. O16 antigen polymerase (periplasm) (__Ecoli_panGEMs__O16AP1pp)
   2 O16 antigen undecaprenyl diphosphate → hydron + (O16 antigen)x2 undecaprenyl diphosphate + ditrans,polycis-undecaprenyl diphosphate(3-)  (periplasm)
   Genes: GAP

572. O16 antigen polymerase (periplasm) (__Ecoli_panGEMs__O16AP2pp)
   (O16 antigen)x2 undecaprenyl diphosphate + O16 antigen undecaprenyl diphosphate → hydron + (O16 antigen)x3 undecaprenyl diphosphate + ditrans,polycis-undecaprenyl diphosphate(3-)  (periplasm)
   Genes: GAP

573. O16 antigen polymerase (periplasm) (__Ecoli_panGEMs__O16AP3pp)
   (O16 antigen)x3 undecaprenyl diphosphate + O16 antigen undecaprenyl diphosphate → hydron + (O16 antigen)x4 undecaprenyl diphosphate + ditrans,polycis-undecaprenyl diphosphate(3-)  (periplasm)
   Genes: GAP

574. O16 anitgen (x4) ligase (periplasm) (__Ecoli_panGEMs__O16A4Lpp)
   Core oligosaccharide lipid A + (O16 antigen)x4 undecaprenyl diphosphate → hydron + (O16 antigen)x4 core oligosaccharide lipid A + ditrans,polycis-undecaprenyl diphosphate(3-)  (periplasm)
   Genes: DMHIMHME_00088

575. Phospho-AI-2 isomerase (__Ecoli_panGEMs__PAI2I)
   (2S)-2-hydroxy-3,4-diketopentyl phosphate(2-) → 3-hydroxy-5-phosphonooxypentane-2,4-dione  (cytosol)
   Genes: GAP

576. 2-hydroxycyclohepta-1,4,6-triene-1-carboxyl-CoA thioesterase (__Ecoli_panGEMs__2HPTCOAT)
   2-hydroxycyclohepta-1,4,6-triene-1-carboxyl-CoA + H2O → 2-hydroxycyclohepta-1,4,6-triene-1-carboxylate + coenzyme A(4-)  (cytosol)
   Genes: GAP

577. aconitase (half-reaction A, Citrate hydro-lyase) (ACONTa_1)
   citrate(3-) ⇌ cis-aconitate(3-) + H2O  (cytosol)
   Genes: DMHIMHME_03857 or DMHIMHME_02461
   Rhea 10228

578. Fe-enterobactin reduction via nadph (__Ecoli_panGEMs__FEENTERR4)
   2 Fe-enterobactin + NADPH(4-) → 2 enterobactin + 2 iron(2+) + hydron + NADP(3-)  (cytosol)
   Genes: DMHIMHME_00638

579. Ferric-dicitrate reductase via nadph (__Ecoli_panGEMs__FE3DCITR5)
   2 Fe(III)dicitrate + NADPH(4-) → 4 citrate(3-) + 2 iron(2+) + hydron + NADP(3-)  (cytosol)
   Genes: DMHIMHME_00638